Cardiolipin Biosynthesis CL(8:0/11:0/i-13:0/i-19:0) (SMP0667759)

Organism: Rattus norvegicus
Category: Metabolite Pathway / Metabolic
Propagated by homology from SMP0226835

Summary:
Cardiolipin (CL) is an important component of the inner mitochondrial membrane where it constitutes about 20% of the total lipid composition. It is essential for the optimal function of numerous enzymes that are involved in mitochondrial energy metabolism (Wikipedia). Cardiolipin biosynthesis occurs mainly in the mitochondria, but there also exists an alternative synthesis route for CDP-diacylglycerol that takes place in the endoplasmic reticulum. This second route may supplement this pathway. All membrane-localized enzymes are coloured dark green in the image. First, dihydroxyacetone phosphate (or glycerone phosphate) from glycolysis is used by the cytosolic enzyme glycerol-3-phosphate dehydrogenase [NAD(+)] to synthesize sn-glycerol 3-phosphate. Second, the mitochondrial outer membrane enzyme glycerol-3-phosphate acyltransferase esterifies an acyl-group to the sn-1 position of sn-glycerol 3-phosphate to form 1-acyl-sn-glycerol 3-phosphate (lysophosphatidic acid or LPA). Third, the enzyme 1-acyl-sn-glycerol-3-phosphate acyltransferase converts LPA into phosphatidic acid (PA or 1,2-diacyl-sn-glycerol 3-phosphate) by esterifying an acyl-group to the sn-2 position of the glycerol backbone. PA is then transferred to the inner mitochondrial membrane to continue cardiolipin synthesis. Fourth, magnesium-dependent phosphatidate cytidylyltransferase catalyzes the conversion of PA into CDP-diacylglycerol. Fifth, CDP-diacylglycerol--glycerol-3-phosphate 3-phosphatidyltransferase synthesizes phosphatidylglycerophosphate (PGP). Sixth, phosphatidylglycerophosphatase and protein-tyrosine phosphatase dephosphorylates PGP to form phosphatidylglycerol (PG). Last, cardiolipin synthase catalyzes the synthesis of cardiolipin by transferring a phosphatidyl group from a second CDP-diacylglycerol to PG. It requires a divalent metal cation cofactor.

References:
PMID 15057822, PMID 22673903, PMID 15489334, PMID 15632090